Glycerophospholipid metabolism in an organism or community that the file does not name
Subsystem of 946_or_mb1_mdr_rdr_dp_mb2_lib_bz_fix (JorgeAEP/JorgeEspejel_MasterThesis), a genome-scale metabolic model of an organism or community that the file does not name. It holds 133 reactions and 30 genes.
The model file names no subsystems; reactions are grouped by the subsystem or pathway that their identifiers have in BiGG, VMH, KEGG or MetaCyc, so a group may be only a fragment of its pathway.

1. 2 acyl acyl carrier protein glycerophospho glycerol acyltransferase  n C160 (2AACLPGT160)
   2-Acyl-sn-glycero-3-phosphoglycerol (n-C16:0) + Palmitoyl-ACP (n-C16:0ACP) → Acyl carrier protein + Phosphatidylglycerol (dihexadecanoyl, n-C16:0)  (cytosol)
   Genes: DJGOON_01568

2. 2 acyl acyl carrier protein glycerophospho glycerol acyltransferase  n C160 (2AACLPGT181)
   2-Acyl-sn-glycero-3-phosphoglycerol (n-C18:1) + Cis-octadec-11-enoyl-[acyl-carrier protein] (n-C18:1) → Acyl carrier protein + Phosphatidylglycerol (dioctadec-11-enoyl, n-C18:1)  (cytosol)
   Genes: DJGOON_01568

3. 2 acyl acyl carrier protein glycerophospho glycerol acyltransferase  n C160 (2AACLPPEAT160)
   2-Acyl-sn-glycero-3-phosphoethanolamine (n-C16:0) + Palmitoyl-ACP (n-C16:0ACP) → Acyl carrier protein + Phosphatidylethanolamine (dihexadecanoyl, n-C16:0)  (cytosol)
   Genes: DJGOON_01568

4. 2 acyl acyl carrier protein glycerophospho glycerol acyltransferase  n C160 (2AACLPPEAT181)
   2-Acyl-sn-glycero-3-phosphoethanolamine (n-C18:1) + Cis-octadec-11-enoyl-[acyl-carrier protein] (n-C18:1) → Acyl carrier protein + Phosphatidylethanolamine (dioctadec-11-enoyl, n-C18:1)  (cytosol)
   Genes: DJGOON_01568

5. 2-acyl-glycerophospho-ethanolamine acyltransferase (n-C12:0) (2AGPEAT120)
   2-Acyl-sn-glycero-3-phosphoethanolamine (n-C12:0) + ATP + Dodecanoate (n-C12:0) → AMP + Phosphatidylethanolamine (didodecanoyl, n-C12:0) + Diphosphate  (cytosol)
   Genes: DJGOON_04603 or DJGOON_06423
   MetaNetX MNXR94757

6. 2-acyl-glycerophospho-ethanolamine acyltransferase (n-C14:1) (2AGPEAT141)
   2-Acyl-sn-glycero-3-phosphoethanolamine (n-C14:1) + ATP + Tetradecenoate (n-C14:1) → AMP + Phosphatidylethanolamine (ditetradec-7-enoyl, n-C14:1) + Diphosphate  (cytosol)
   Genes: DJGOON_04603 or DJGOON_06423
   MetaNetX MNXR94759

7. 2-acyl-glycerophospho-ethanolamine acyltransferase (n-C18:0) (2AGPEAT180), EC 2.3.1.40
   2-Acyl-sn-glycero-3-phosphoethanolamine (n-C18:0) + ATP + Octadecanoate (n-C18:0) → AMP + Phosphatidylethanolamine (dioctadecanoyl, n-C18:0) + Diphosphate  (cytosol)
   Genes: DJGOON_04603 or DJGOON_06423
   MetaNetX MNXR94762

8. 2-acyl-glycerophospho-glycerol acyltransferase (n-C12:0) (2AGPGAT120)
   2-Acyl-sn-glycero-3-phosphoglycerol (n-C12:0) + ATP + Dodecanoate (n-C12:0) → AMP + Phosphatidylglycerol (didodecanoyl, n-C12:0) + Diphosphate  (cytosol)
   Genes: DJGOON_04603 or DJGOON_06423
   MetaNetX MNXR94771

9. 2-acyl-glycerophospho-glycerol acyltransferase (n-C14:1) (2AGPGAT141)
   2-Acyl-sn-glycero-3-phosphoglycerol (n-C14:1) + ATP + Tetradecenoate (n-C14:1) → AMP + Phosphatidylglycerol (ditetradec-7-enoyl, n-C14:1) + Diphosphate  (cytosol)
   Genes: DJGOON_04603 or DJGOON_06423
   MetaNetX MNXR94773

10. 2-acyl-glycerophospho-glycerol acyltransferase (n-C18:0) (2AGPGAT180)
   2-Acyl-sn-glycero-3-phosphoglycerol (n-C18:0) + ATP + Octadecanoate (n-C18:0) → AMP + Phosphatidylglycerol (dioctadecanoyl, n-C18:0) + Diphosphate  (cytosol)
   Genes: DJGOON_04603 or DJGOON_06423
   MetaNetX MNXR94776

11. Acyl-(acyl carrier protein):phosphate acyltransferase (C14:0) (ACPPAT140)
   H+ + Myristoyl-ACP (n-C14:0ACP) + Phosphate → Acyl carrier protein + Tetradecanoyl-phosphate (n-C14:0)  (cytosol)
   Genes: DJGOON_03094 or (DJGOON_03090 and DJGOON_03094)
   MetaNetX MNXR95396

12. Acylphosphatase (C14:0) (APH140)
   H2O + Tetradecanoyl-phosphate (n-C14:0) → 2 H+ + Phosphate + Tetradecanoate (n-C14:0)  (cytosol)
   Genes: DJGOON_06472
   MetaNetX MNXR95877

13. 2-acyl-glycerophospho-ethanolamine acyltransferase (n-C14:0) (2AGPEAT140)
   2-Acyl-sn-glycero-3-phosphoethanolamine (n-C14:0) + ATP + Tetradecanoate (n-C14:0) → AMP + Phosphatidylethanolamine (ditetradecanoyl, n-C14:0) + Diphosphate  (cytosol)
   Genes: DJGOON_04603 or DJGOON_06423
   MetaNetX MNXR94758

14. 2-acyl-glycerophospho-glycerol acyltransferase (n-C14:0) (2AGPGAT140)
   2-Acyl-sn-glycero-3-phosphoglycerol (n-C14:0) + ATP + Tetradecanoate (n-C14:0) → AMP + Phosphatidylglycerol (ditetradecanoyl, n-C14:0) + Diphosphate  (cytosol)
   Genes: DJGOON_04603 or DJGOON_06423
   MetaNetX MNXR94772

15. Acyl-(acyl carrier protein):phosphate acyltransferase (C16:0) (ACPPAT160)
   H+ + Palmitoyl-ACP (n-C16:0ACP) + Phosphate → Acyl carrier protein + Hexadecanoyl-phosphate (n-C16:0)  (cytosol)
   Genes: DJGOON_03094 or (DJGOON_03090 and DJGOON_03094)
   MetaNetX MNXR95398

16. Acyl-phosphate:glycerol-3-phosphate acyltransferase (C16:0) (APG3PAT160)
   Glycerol 3-phosphate + Hexadecanoyl-phosphate (n-C16:0) → 1-hexadecanoyl-sn-glycerol 3-phosphate + H+ + Phosphate  (cytosol)
   Genes: DJGOON_05572
   MetaNetX MNXR95872

17. 1-hexadecanoyl-sn-glycerol 3-phosphate O-acyltransferase (n-C16:0) (AGPAT160), EC 2.3.1.51
   1-hexadecanoyl-sn-glycerol 3-phosphate + Palmitoyl-ACP (n-C16:0ACP) → Acyl carrier protein + 1,2-dihexadecanoyl-sn-glycerol 3-phosphate  (cytosol)
   Genes: DJGOON_04762 or DJGOON_06423 or DJGOON_06503
   MetaNetX MNXR95561

18. CDP-diacylglycerol synthetase (n-C16:0) (DASYN160), EC 2.7.7.41
   CTP + H+ + 1,2-dihexadecanoyl-sn-glycerol 3-phosphate → CDP-1,2-dihexadecanoylglycerol + Diphosphate  (cytosol)
   Genes: DJGOON_04324 or DJGOON_06424
   MetaNetX MNXR97157

19. Phosphatidylglycerol synthase (n-C16:0) (PGSA160), EC 2.7.8.5
   CDP-1,2-dihexadecanoylglycerol + Glycerol 3-phosphate → CMP + H+ + Phosphatidylglycerophosphate (dihexadecanoyl, n-C16:0)  (cytosol)
   Genes: DJGOON_03487
   MetaNetX MNXR102592

20. Phosphatidylglycerol phosphate phosphatase (n-C16:0) (PGPP160), EC 3.1.3.27
   H2O + Phosphatidylglycerophosphate (dihexadecanoyl, n-C16:0) → Phosphatidylglycerol (dihexadecanoyl, n-C16:0) + Phosphate  (cytosol)
   Genes: DJGOON_02293
   MetaNetX MNXR102563

21. Phosphatidylserine syntase (n-C16:0) (PSSA160), EC 2.7.8.8
   CDP-1,2-dihexadecanoylglycerol + L-Serine → CMP + H+ + Phosphatidylserine (dihexadecanoyl, n-C16:0)  (cytosol)
   Genes: DJGOON_04158
   MetaNetX MNXR103269

22. Phosphatidylserine decarboxylase (n-C16:0) (PSD160), EC 4.1.1.65
   H+ + Phosphatidylserine (dihexadecanoyl, n-C16:0) → CO2 + Phosphatidylethanolamine (dihexadecanoyl, n-C16:0)  (cytosol)
   Genes: DJGOON_03420
   MetaNetX MNXR103232

23. Phosphatidate phosphatase (n-C16:0) (PAPA160), EC 3.1.3.4
   H2O + 1,2-dihexadecanoyl-sn-glycerol 3-phosphate → 1,2-Diacyl-sn-glycerol (dihexadecanoyl, n-C16:0) + Phosphate  (cytosol)
   MetaNetX MNXR102350

24. Diacylglycerol kinase (n-C16:0) (DAGK160), EC 2.7.1.107
   1,2-Diacyl-sn-glycerol (dihexadecanoyl, n-C16:0) + ATP → ADP + H+ + 1,2-dihexadecanoyl-sn-glycerol 3-phosphate  (cytosol)
   Genes: DJGOON_04149
   MetaNetX MNXR97094

25. Acylphosphatase (C16:0) (APH160)
   H2O + Hexadecanoyl-phosphate (n-C16:0) → 2 H+ + Hexadecanoate (n-C16:0) + Phosphate  (cytosol)
   Genes: DJGOON_06472
   MetaNetX MNXR95879

26. 2-acyl-glycerophospho-ethanolamine acyltransferase (n-C16:0) (2AGPEAT160), EC 2.3.1.40
   2-Acyl-sn-glycero-3-phosphoethanolamine (n-C16:0) + ATP + Hexadecanoate (n-C16:0) → AMP + Phosphatidylethanolamine (dihexadecanoyl, n-C16:0) + Diphosphate  (cytosol)
   Genes: DJGOON_04603 or DJGOON_06423
   MetaNetX MNXR94760

27. 2-acyl-glycerophospho-glycerol acyltransferase (n-C16:0) (2AGPGAT160)
   2-Acyl-sn-glycero-3-phosphoglycerol (n-C16:0) + ATP + Hexadecanoate (n-C16:0) → AMP + Phosphatidylglycerol (dihexadecanoyl, n-C16:0) + Diphosphate  (cytosol)
   Genes: DJGOON_04603 or DJGOON_06423
   MetaNetX MNXR94774

28. Acyl-(acyl carrier protein):phosphate acyltransferase (C18:1) (ACPPAT181)
   H+ + Cis-octadec-11-enoyl-[acyl-carrier protein] (n-C18:1) + Phosphate → Acyl carrier protein + Octadecanoyl-phosphate (n-C18:1)  (cytosol)
   Genes: DJGOON_03094 or (DJGOON_03090 and DJGOON_03094)
   MetaNetX MNXR95401

29. Acyl-phosphate:glycerol-3-phosphate acyltransferase (C18:1) (APG3PAT181)
   Glycerol 3-phosphate + Octadecanoyl-phosphate (n-C18:1) → 1-octadec-11-enoyl-sn-glycerol 3-phosphate + H+ + Phosphate  (cytosol)
   Genes: DJGOON_05572
   MetaNetX MNXR95875

30. 1-octadec-7-enoyl-sn-glycerol 3-phosphate O-acyltransferase (n-C18:1) (AGPAT181), EC 2.3.1.51
   1-octadec-11-enoyl-sn-glycerol 3-phosphate + Cis-octadec-11-enoyl-[acyl-carrier protein] (n-C18:1) → Acyl carrier protein + 1,2-dioctadec-11-enoyl-sn-glycerol 3-phosphate  (cytosol)
   Genes: DJGOON_06423 or DJGOON_06503
   MetaNetX MNXR95567

31. CDP-diacylglycerol synthetase (n-C18:1) (DASYN181), EC 2.7.7.41
   CTP + H+ + 1,2-dioctadec-11-enoyl-sn-glycerol 3-phosphate → CDP-1,2-dioctadec-11-enoylglycerol + Diphosphate  (cytosol)
   Genes: DJGOON_04324 or DJGOON_06424
   MetaNetX MNXR97161

32. Phosphatidylglycerol synthase (n-C18:1) (PGSA181), EC 2.7.8.5
   CDP-1,2-dioctadec-11-enoylglycerol + Glycerol 3-phosphate → CMP + H+ + Phosphatidylglycerophosphate (dioctadec-11-enoyl, n-C18:1)  (cytosol)
   Genes: DJGOON_03487
   MetaNetX MNXR102596

33. Phosphatidylglycerol phosphate phosphatase (n-C18:1) (PGPP181), EC 3.1.3.27
   H2O + Phosphatidylglycerophosphate (dioctadec-11-enoyl, n-C18:1) → Phosphatidylglycerol (dioctadec-11-enoyl, n-C18:1) + Phosphate  (cytosol)
   Genes: DJGOON_02293
   MetaNetX MNXR102567

34. Phosphatidylserine syntase (n-C18:1) (PSSA181), EC 2.7.8.8
   CDP-1,2-dioctadec-11-enoylglycerol + L-Serine → CMP + H+ + Phosphatidylserine (dioctadec-11-enoyl, n-C18:1)  (cytosol)
   Genes: DJGOON_04158
   MetaNetX MNXR103272

35. Phosphatidylserine decarboxylase (n-C18:1) (PSD181), EC 4.1.1.65
   H+ + Phosphatidylserine (dioctadec-11-enoyl, n-C18:1) → CO2 + Phosphatidylethanolamine (dioctadec-11-enoyl, n-C18:1)  (cytosol)
   Genes: DJGOON_03420
   MetaNetX MNXR103235

36. Phosphatidate phosphatase (n-C18:1) (PAPA181)
   H2O + 1,2-dioctadec-11-enoyl-sn-glycerol 3-phosphate → 1,2-Diacyl-sn-glycerol (dioctadec-11-enoyl, n-C18:1) + Phosphate  (cytosol)
   MetaNetX MNXR102356

37. Diacylglycerol kinase (n-C18:1) (DAGK181)
   1,2-Diacyl-sn-glycerol (dioctadec-11-enoyl, n-C18:1) + ATP → ADP + H+ + 1,2-dioctadec-11-enoyl-sn-glycerol 3-phosphate  (cytosol)
   Genes: DJGOON_04149
   MetaNetX MNXR97100

38. Acylphosphatase (C18:1) (APH181)
   H2O + Octadecanoyl-phosphate (n-C18:1) → 2 H+ + Octadecenoate (n-C18:1) + Phosphate  (cytosol)
   Genes: DJGOON_06472
   MetaNetX MNXR95882

39. 2-acyl-glycerophospho-ethanolamine acyltransferase (n-C18:1) (2AGPEAT181)
   2-Acyl-sn-glycero-3-phosphoethanolamine (n-C18:1) + ATP + Octadecenoate (n-C18:1) → AMP + Phosphatidylethanolamine (dioctadec-11-enoyl, n-C18:1) + Diphosphate  (cytosol)
   Genes: DJGOON_04603 or DJGOON_06423
   MetaNetX MNXR94763

40. 2-acyl-glycerophospho-glycerol acyltransferase (n-C18:1) (2AGPGAT181)
   2-Acyl-sn-glycero-3-phosphoglycerol (n-C18:1) + ATP + Octadecenoate (n-C18:1) → AMP + Phosphatidylglycerol (dioctadec-11-enoyl, n-C18:1) + Diphosphate  (cytosol)
   Genes: DJGOON_04603 or DJGOON_06423
   MetaNetX MNXR94777

41. Aldose reductase (acetol) (ALR4x)
   Acetol cytosol + H+ + Nicotinamide adenine dinucleotide - reduced → (R)-Propane-1,2-diol + Nicotinamide adenine dinucleotide  (cytosol)
   MetaNetX MNXR95790

42. Diacylglycerol kinase (n-C12:0) (DAGK120)
   1,2-Diacyl-sn-glycerol (didodecanoyl, n-C12:0) + ATP → ADP + H+ + 1,2-didodecanoyl-sn-glycerol 3-phosphate  (cytosol)
   Genes: DJGOON_04149
   MetaNetX MNXR97091

43. CDP-diacylglycerol synthetase (n-C12:0) (DASYN120), EC 2.7.7.41
   CTP + H+ + 1,2-didodecanoyl-sn-glycerol 3-phosphate → CDP-1,2-didodecanoylglycerol + Diphosphate  (cytosol)
   Genes: DJGOON_04324 or DJGOON_06424
   MetaNetX MNXR97154

44. Phosphatidylglycerol synthase (n-C12:0) (PGSA120), EC 2.7.8.5
   CDP-1,2-didodecanoylglycerol + Glycerol 3-phosphate → CMP + H+ + Phosphatidylglycerophosphate (didodecanoyl, n-C12:0)  (cytosol)
   Genes: DJGOON_03487
   MetaNetX MNXR102589

45. Phosphatidylglycerol phosphate phosphatase (n-C14:0) (PGPP120), EC 3.1.3.27
   H2O + Phosphatidylglycerophosphate (didodecanoyl, n-C12:0) → Phosphatidylglycerol (didodecanoyl, n-C12:0) + Phosphate  (cytosol)
   Genes: DJGOON_02293
   MetaNetX MNXR102560

46. Diacylglycerol kinase (n-C14:0) (DAGK140)
   1,2-Diacyl-sn-glycerol (ditetradecanoyl, n-C14:0) + ATP → ADP + H+ + 1,2-ditetradecanoyl-sn-glycerol 3-phosphate  (cytosol)
   Genes: DJGOON_04149
   MetaNetX MNXR97092

47. CDP-diacylglycerol synthetase (n-C14:0) (DASYN140), EC 2.7.7.41
   CTP + H+ + 1,2-ditetradecanoyl-sn-glycerol 3-phosphate → CDP-1,2-ditetradecanoylglycerol + Diphosphate  (cytosol)
   Genes: DJGOON_04324 or DJGOON_06424
   MetaNetX MNXR97155

48. Phosphatidylglycerol synthase (n-C14:0) (PGSA140)
   CDP-1,2-ditetradecanoylglycerol + Glycerol 3-phosphate → CMP + H+ + Phosphatidylglycerophosphate (ditetradecanoyl, n-C14:0)  (cytosol)
   Genes: DJGOON_03487
   MetaNetX MNXR102590

49. Phosphatidylglycerol phosphate phosphatase (n-C14:0) (PGPP140)
   H2O + Phosphatidylglycerophosphate (ditetradecanoyl, n-C14:0) → Phosphatidylglycerol (ditetradecanoyl, n-C14:0) + Phosphate  (cytosol)
   Genes: DJGOON_02293
   MetaNetX MNXR102561

50. Diacylglycerol kinase (n-C14:1) (DAGK141)
   1,2-Diacyl-sn-glycerol (ditetradec-7-enoyl, n-C14:1) + ATP → ADP + H+ + 1,2-ditetradec-7-enoyl-sn-glycerol 3-phosphate  (cytosol)
   Genes: DJGOON_04149
   MetaNetX MNXR97093

51. CDP-diacylglycerol synthetase (n-C14:1) (DASYN141), EC 2.7.7.41
   CTP + H+ + 1,2-ditetradec-7-enoyl-sn-glycerol 3-phosphate → CDP-1,2-ditetradec-7-enoylglycerol + Diphosphate  (cytosol)
   Genes: DJGOON_04324 or DJGOON_06424
   MetaNetX MNXR97156

52. Phosphatidylglycerol synthase (n-C14:1) (PGSA141)
   CDP-1,2-ditetradec-7-enoylglycerol + Glycerol 3-phosphate → CMP + H+ + Phosphatidylglycerophosphate (ditetradec-7-enoyl, n-C14:1)  (cytosol)
   Genes: DJGOON_03487
   MetaNetX MNXR102591

53. Phosphatidylglycerol phosphate phosphatase (n-C14:1) (PGPP141)
   H2O + Phosphatidylglycerophosphate (ditetradec-7-enoyl, n-C14:1) → Phosphatidylglycerol (ditetradec-7-enoyl, n-C14:1) + Phosphate  (cytosol)
   Genes: DJGOON_02293
   MetaNetX MNXR102562

54. Diacylglycerol kinase (n-C16:1) (DAGK161)
   1,2-Diacyl-sn-glycerol (dihexadec-9-enoyl, n-C16:1) + ATP → ADP + H+ + 1,2-dihexadec-9-enoyl-sn-glycerol 3-phosphate  (cytosol)
   Genes: DJGOON_04149
   MetaNetX MNXR97097

55. CDP-diacylglycerol synthetase (n-C16:1) (DASYN161), EC 2.7.7.41
   CTP + H+ + 1,2-dihexadec-9-enoyl-sn-glycerol 3-phosphate → CDP-1,2-dihexadec-9-enoylglycerol + Diphosphate  (cytosol)
   Genes: DJGOON_04324 or DJGOON_06424
   MetaNetX MNXR97159

56. Phosphatidylglycerol synthase (n-C16:1) (PGSA161), EC 2.7.8.5
   CDP-1,2-dihexadec-9-enoylglycerol + Glycerol 3-phosphate → CMP + H+ + Phosphatidylglycerophosphate (dihexadec-9-enoyl, n-C16:1)  (cytosol)
   Genes: DJGOON_03487
   MetaNetX MNXR102594

57. Phosphatidylglycerol phosphate phosphatase (n-C16:1) (PGPP161), EC 3.1.3.27
   H2O + Phosphatidylglycerophosphate (dihexadec-9-enoyl, n-C16:1) → Phosphatidylglycerol (dihexadec-9-enoyl, n-C16:1) + Phosphate  (cytosol)
   Genes: DJGOON_02293
   MetaNetX MNXR102565

58. Phosphatidylserine syntase (n-C16:1) (PSSA161), EC 2.7.8.8
   CDP-1,2-dihexadec-9-enoylglycerol + L-Serine → CMP + H+ + Phosphatidylserine (dihexadec-9-enoyl, n-C16:1)  (cytosol)
   Genes: DJGOON_04158
   MetaNetX MNXR103270

59. Phosphatidylserine decarboxylase (n-C16:1) (PSD161), EC 4.1.1.65
   H+ + Phosphatidylserine (dihexadec-9-enoyl, n-C16:1) → CO2 + Phosphatidylethanolamine (dihexadec-9enoyl, n-C16:1)  (cytosol)
   Genes: DJGOON_03420
   MetaNetX MNXR103233

60. Diacylglycerol kinase (n-C18:0) (DAGK180)
   1,2-Diacyl-sn-glycerol (dioctadecanoyl, n-C18:0) + ATP → ADP + H+ + 1,2-dioctadecanoyl-sn-glycerol 3-phosphate  (cytosol)
   Genes: DJGOON_04149
   MetaNetX MNXR97098

61. CDP-diacylglycerol synthetase (n-C18:0) (DASYN180), EC 2.7.7.41
   CTP + H+ + 1,2-dioctadecanoyl-sn-glycerol 3-phosphate → CDP-1,2-dioctadecanoylglycerol + Diphosphate  (cytosol)
   Genes: DJGOON_04324 or DJGOON_06424
   MetaNetX MNXR97160

62. Phosphatidylglycerol synthase (n-C18:0) (PGSA180), EC 2.7.8.5
   CDP-1,2-dioctadecanoylglycerol + Glycerol 3-phosphate → CMP + H+ + Phosphatidylglycerophosphate (dioctadecanoyl, n-C18:0)  (cytosol)
   Genes: DJGOON_03487
   MetaNetX MNXR102595

63. Phosphatidylglycerol phosphate phosphatase (n-C18:0) (PGPP180), EC 3.1.3.27
   H2O + Phosphatidylglycerophosphate (dioctadecanoyl, n-C18:0) → Phosphatidylglycerol (dioctadecanoyl, n-C18:0) + Phosphate  (cytosol)
   Genes: DJGOON_02293
   MetaNetX MNXR102566

64. Glycerophosphodiester phosphodiesterase (Glycerophosphocholine) (GPDDA1), EC 3.1.4.2, 3.1.4.46
   Sn-Glycero-3-phosphocholine + H2O → Choline + Glycerol 3-phosphate + H+  (cytosol)
   Genes: DJGOON_02139 or DJGOON_05471 or DJGOON_05800 or DJGOON_05941
   Rhea 16061, 16062; KEGG R01030; MetaNetX MNXR100410

65. Glycerol-3-phosphate acyltransferase (C16:0) (G3PAT160), EC 2.3.1.15
   Glycerol 3-phosphate + Palmitoyl-ACP (n-C16:0ACP) → 1-hexadecanoyl-sn-glycerol 3-phosphate + Acyl carrier protein  (cytosol)
   Genes: DJGOON_03094 or DJGOON_05333
   MetaNetX MNXR99857

66. Glycerol-3-phosphate acyltransferase (C18:1) (G3PAT181), EC 2.3.1.15
   Glycerol 3-phosphate + Cis-octadec-11-enoyl-[acyl-carrier protein] (n-C18:1) → 1-octadec-11-enoyl-sn-glycerol 3-phosphate + Acyl carrier protein  (cytosol)
   Genes: DJGOON_03094 or DJGOON_05333
   MetaNetX MNXR99862

67. Glycerol 3 phosphate dehydrogenase  NAD (G3PD1ir), EC 1.1.1.8, 1.1.1.94
   Dihydroxyacetone phosphate + H+ + Nicotinamide adenine dinucleotide - reduced ⇌ Glycerol 3-phosphate + Nicotinamide adenine dinucleotide  (cytosol)
   Genes: DJGOON_05902
   Rhea 11092, 11093; KEGG R00842; MetaNetX MNXR99876

68. Glycerol 3 phosphate dehydrogenase  menaquinone 7 (G3PD4)
   Glycerol 3-phosphate + Menaquinone 7 → Dihydroxyacetone phosphate + Menaquinol 7  (cytosol)
   Genes: DJGOON_05191
   MetaNetX MNXR99879

69. Glycerophosphodiester phosphodiesterase (Glycerophosphoserine) (GPDDA3), EC 3.1.4.46
   Glycerophosphoserine + H2O → Glycerol 3-phosphate + H+ + L-Serine  (cytosol)
   Genes: DJGOON_05800 or DJGOON_05941
   Rhea 29875, 29876; MetaNetX MNXR100412

70. Glycerophosphodiester phosphodiesterase (Glycerophosphoinositol) (GPDDA5), EC 3.1.4.44
   Sn-Glycero-3-phospho-1-inositol + H2O → Glycerol 3-phosphate + H+ + Myo-Inositol  (cytosol)
   Genes: DJGOON_05800 or DJGOON_05941
   Rhea 16501, 16502; KEGG R01193; MetaNetX MNXR100414

71. Lysophospholipase L2 (2-acylglycerophosphotidate, n-C16:0) (LPLIPAL2A160), EC 3.1.1.5
   2-hexadecanoyl-sn-glycerol 3-phosphate + H2O → Glycerol 3-phosphate + 2 H+ + Hexadecanoate (n-C16:0)  (cytosol)
   Genes: DJGOON_05261
   MetaNetX MNXR101165

72. Lysophospholipase L2 (2-acylglycerophosphotidate, n-C16:1) (LPLIPAL2A161)
   2-hexadec-9-enoyl-sn-glycerol 3-phosphate + H2O → Glycerol 3-phosphate + 2 H+ + Hexadecenoate (n-C16:1)  (cytosol)
   Genes: DJGOON_05261
   MetaNetX MNXR101166

73. 2-acyl-glycerophospho-ethanolamine acyltransferase (n-C16:1) (2AGPEAT161)
   2-Acyl-sn-glycero-3-phosphoethanolamine (n-C16:1) + ATP + Hexadecenoate (n-C16:1) → AMP + Phosphatidylethanolamine (dihexadec-9enoyl, n-C16:1) + Diphosphate  (cytosol)
   Genes: DJGOON_04603 or DJGOON_06423
   MetaNetX MNXR94761

74. 2-acyl-glycerophospho-glycerol acyltransferase (n-C16:1) (2AGPGAT161)
   2-Acyl-sn-glycero-3-phosphoglycerol (n-C16:1) + ATP + Hexadecenoate (n-C16:1) → AMP + Phosphatidylglycerol (dihexadec-9-enoyl, n-C16:1) + Diphosphate  (cytosol)
   Genes: DJGOON_04603 or DJGOON_06423
   MetaNetX MNXR94775

75. Lysophospholipase L2 (2-acylglycerophosphotidate, n-C18:1) (LPLIPAL2A181)
   2-octadec-11-enoyl-sn-glycerol 3-phosphate + H2O → Glycerol 3-phosphate + 2 H+ + Octadecenoate (n-C18:1)  (cytosol)
   Genes: DJGOON_05261
   MetaNetX MNXR101168

76. Lysophospholipase L2 (2-acylglycerophosphoethanolamine, n-C16:0) (LPLIPAL2E160), EC 3.1.1.5
   2-Acyl-sn-glycero-3-phosphoethanolamine (n-C16:0) + H2O → Sn-Glycero-3-phosphoethanolamine + H+ + Hexadecanoate (n-C16:0)  (cytosol)
   Genes: DJGOON_01771 or DJGOON_05261
   MetaNetX MNXR101186

77. Glycerophosphodiester phosphodiesterase (Glycerophosphoethanolamine) (GPDDA2), EC 3.1.4.2, 3.1.4.46
   Sn-Glycero-3-phosphoethanolamine + H2O → Ethanolamine + Glycerol 3-phosphate + H+  (cytosol)
   Genes: DJGOON_02139 or DJGOON_05471 or DJGOON_05800 or DJGOON_05941
   Rhea 29319, 29320; KEGG R01470; MetaNetX MNXR100411

78. Lysophospholipase L2 (2-acylglycerophosphoethanolamine, n-C16:1) (LPLIPAL2E161)
   2-Acyl-sn-glycero-3-phosphoethanolamine (n-C16:1) + H2O → Sn-Glycero-3-phosphoethanolamine + H+ + Hexadecenoate (n-C16:1)  (cytosol)
   Genes: DJGOON_05261
   MetaNetX MNXR101187

79. Lysophospholipase L2 (2-acylglycerophosphoethanolamine, n-C18:1) (LPLIPAL2E181)
   2-Acyl-sn-glycero-3-phosphoethanolamine (n-C18:1) + H2O → Sn-Glycero-3-phosphoethanolamine + H+ + Octadecenoate (n-C18:1)  (cytosol)
   Genes: DJGOON_05261
   MetaNetX MNXR101189

80. Lysophospholipase L2 (2-acylglycerophosphoglycerol, n-C16:0) (LPLIPAL2G160)
   2-Acyl-sn-glycero-3-phosphoglycerol (n-C16:0) + H2O → Glycerophosphoglycerol + H+ + Hexadecanoate (n-C16:0)  (cytosol)
   Genes: DJGOON_05261
   MetaNetX MNXR101193

81. Glycerophosphodiester phosphodiesterase (Glycerophosphoglycerol) (GPDDA4), EC 3.1.4.46
   Glycerophosphoglycerol + H2O → Glycerol 3-phosphate + Glycerol + H+  (cytosol)
   Genes: DJGOON_05471 or DJGOON_05800 or DJGOON_05941
   MetaNetX MNXR100413

82. Lysophospholipase L2 (2-acylglycerophosphoglycerol, n-C16:1) (LPLIPAL2G161)
   2-Acyl-sn-glycero-3-phosphoglycerol (n-C16:1) + H2O → Glycerophosphoglycerol + H+ + Hexadecenoate (n-C16:1)  (cytosol)
   Genes: DJGOON_05261
   MetaNetX MNXR101194

83. Lysophospholipase L2 (2-acylglycerophosphoglycerol, n-C18:1) (LPLIPAL2G181)
   2-Acyl-sn-glycero-3-phosphoglycerol (n-C18:1) + H2O → Glycerophosphoglycerol + H+ + Octadecenoate (n-C18:1)  (cytosol)
   Genes: DJGOON_05261
   MetaNetX MNXR101196

84. Phosphatidylglycerol phosphate phosphatase (periplasm, n-C14:0) (PGPP120pp), EC 3.1.3.27
   H2O + Phosphatidylglycerophosphate (didodecanoyl, n-C12:0) → Phosphatidylglycerol (didodecanoyl, n-C12:0) + Phosphate  (periplasm)
   Genes: DJGOON_02293
   MetaNetX MNXR102560

85. Cardiolipin synthase (periplasmic, n-C12:0) (CLPNS120pp)
   2 Phosphatidylglycerol (didodecanoyl, n-C12:0) ⇌ Cardiolipin (tetradodecanoyl, n-C12:0) + Glycerol  (periplasm)
   Genes: DJGOON_01804 or DJGOON_01930 or DJGOON_03447
   MetaNetX MNXR96781

86. Cardiolipin hydrolase (periplasm, n-C12:0) (CLPNH120pp)
   Cardiolipin (tetradodecanoyl, n-C12:0) + H2O → H+ + 1,2-didodecanoyl-sn-glycerol 3-phosphate + Phosphatidylglycerol (didodecanoyl, n-C12:0)  (periplasm)
   MetaNetX MNXR96774

87. Phosphatidate phosphatase (periplasmic, n-C12:0) (PAPA120pp)
   H2O + 1,2-didodecanoyl-sn-glycerol 3-phosphate → 1,2-Diacyl-sn-glycerol (didodecanoyl, n-C12:0) + Phosphate  (periplasm)
   MetaNetX MNXR102347

88. Phospholipase A1 (phosphatidylglycerol, n-C12:0) (periplasm) (PLIPA1G120pp)
   H2O + Phosphatidylglycerol (didodecanoyl, n-C12:0) → 2-Acyl-sn-glycero-3-phosphoglycerol (n-C12:0) + Dodecanoate (n-C12:0) + H+  (periplasm)
   MetaNetX MNXR102981

89. Cardiolipin synthase (periplasmic, n-C14:0) (CLPNS140pp)
   2 Phosphatidylglycerol (ditetradecanoyl, n-C14:0) ⇌ Cardiolipin (tetratetradecanoyl, n-C14:0) + Glycerol  (periplasm)
   Genes: DJGOON_01804 or DJGOON_01930 or DJGOON_03447
   MetaNetX MNXR96782

90. Cardiolipin hydrolase (periplasm, n-C14:0) (CLPNH140pp)
   Cardiolipin (tetratetradecanoyl, n-C14:0) + H2O → H+ + 1,2-ditetradecanoyl-sn-glycerol 3-phosphate + Phosphatidylglycerol (ditetradecanoyl, n-C14:0)  (periplasm)
   MetaNetX MNXR96775

91. Phosphatidate phosphatase (periplasmic, n-C14:0) (PAPA140pp)
   H2O + 1,2-ditetradecanoyl-sn-glycerol 3-phosphate → 1,2-Diacyl-sn-glycerol (ditetradecanoyl, n-C14:0) + Phosphate  (periplasm)
   MetaNetX MNXR102348

92. Phospholipase A1 (phosphatidylglycerol, n-C14:0) (periplasm) (PLIPA1G140pp)
   H2O + Phosphatidylglycerol (ditetradecanoyl, n-C14:0) → 2-Acyl-sn-glycero-3-phosphoglycerol (n-C14:0) + H+ + Tetradecanoate (n-C14:0)  (periplasm)
   MetaNetX MNXR102982

93. Cardiolipin synthase (periplasmic, n-C14:1) (CLPNS141pp)
   2 Phosphatidylglycerol (ditetradec-7-enoyl, n-C14:1) ⇌ Cardiolipin (tetratetradec-7-enoyl, n-C14:1) + Glycerol  (periplasm)
   Genes: DJGOON_01804 or DJGOON_01930 or DJGOON_03447
   MetaNetX MNXR96783

94. Cardiolipin hydrolase (periplasm, n-C14:1) (CLPNH141pp)
   Cardiolipin (tetratetradec-7-enoyl, n-C14:1) + H2O → H+ + 1,2-ditetradec-7-enoyl-sn-glycerol 3-phosphate + Phosphatidylglycerol (ditetradec-7-enoyl, n-C14:1)  (periplasm)
   MetaNetX MNXR96776

95. Phosphatidate phosphatase (periplasmic, n-C14:1) (PAPA141pp)
   H2O + 1,2-ditetradec-7-enoyl-sn-glycerol 3-phosphate → 1,2-Diacyl-sn-glycerol (ditetradec-7-enoyl, n-C14:1) + Phosphate  (periplasm)
   MetaNetX MNXR102349

96. Phospholipase A1 (phosphatidylglycerol, n-C14:1) (periplasm) (PLIPA1G141pp)
   H2O + Phosphatidylglycerol (ditetradec-7-enoyl, n-C14:1) → 2-Acyl-sn-glycero-3-phosphoglycerol (n-C14:1) + H+ + Tetradecenoate (n-C14:1)  (periplasm)
   MetaNetX MNXR102983

97. Cardiolipin synthase (periplasmic, n-C16:0) (CLPNS160pp)
   2 Phosphatidylglycerol (dihexadecanoyl, n-C16:0) ⇌ Cardiolipin (tetrahexadecanoyl, n-C16:0) + Glycerol  (periplasm)
   Genes: DJGOON_01804 or DJGOON_01930 or DJGOON_03447
   MetaNetX MNXR96784

98. Cardiolipin hydrolase (periplasm, n-C16:0) (CLPNH160pp)
   Cardiolipin (tetrahexadecanoyl, n-C16:0) + H2O → H+ + 1,2-dihexadecanoyl-sn-glycerol 3-phosphate + Phosphatidylglycerol (dihexadecanoyl, n-C16:0)  (periplasm)
   MetaNetX MNXR96777

99. Phospholipase A1 (phosphatidate, n-C16:0) (periplasm) (PLIPA1A160pp), EC 3.1.1.32
   H2O + 1,2-dihexadecanoyl-sn-glycerol 3-phosphate → 2-hexadecanoyl-sn-glycerol 3-phosphate + Hexadecanoate (n-C16:0)  (periplasm)
   MetaNetX MNXR102970

100. Phospholipase A1 (phosphatidylglycerol, n-C16:0) (periplasm) (PLIPA1G160pp)
   H2O + Phosphatidylglycerol (dihexadecanoyl, n-C16:0) → 2-Acyl-sn-glycero-3-phosphoglycerol (n-C16:0) + H+ + Hexadecanoate (n-C16:0)  (periplasm)
   MetaNetX MNXR102984

101. Cardiolipin synthase (periplasmic, n-C16:1) (CLPNS161pp)
   2 Phosphatidylglycerol (dihexadec-9-enoyl, n-C16:1) ⇌ Cardiolipin (tetrahexadec-9-enoyl, n-C16:1) + Glycerol  (periplasm)
   Genes: DJGOON_01804 or DJGOON_01930 or DJGOON_03447
   MetaNetX MNXR96786

102. Cardiolipin hydrolase (periplasm, n-C16:1) (CLPNH161pp)
   Cardiolipin (tetrahexadec-9-enoyl, n-C16:1) + H2O → H+ + 1,2-dihexadec-9-enoyl-sn-glycerol 3-phosphate + Phosphatidylglycerol (dihexadec-9-enoyl, n-C16:1)  (periplasm)
   MetaNetX MNXR96778

103. Phosphatidate phosphatase (periplasmic, n-C16:1) (PAPA161pp)
   H2O + 1,2-dihexadec-9-enoyl-sn-glycerol 3-phosphate → 1,2-Diacyl-sn-glycerol (dihexadec-9-enoyl, n-C16:1) + Phosphate  (periplasm)
   MetaNetX MNXR102353

104. Phospholipase A1 (phosphatidate, n-C16:1) (periplasm) (PLIPA1A161pp)
   H2O + 1,2-dihexadec-9-enoyl-sn-glycerol 3-phosphate → 2-hexadec-9-enoyl-sn-glycerol 3-phosphate + Hexadecenoate (n-C16:1)  (periplasm)
   MetaNetX MNXR102971

105. Phospholipase A1 (phosphatidylglycerol, n-C16:1) (periplasm) (PLIPA1G161pp)
   H2O + Phosphatidylglycerol (dihexadec-9-enoyl, n-C16:1) → 2-Acyl-sn-glycero-3-phosphoglycerol (n-C16:1) + H+ + Hexadecenoate (n-C16:1)  (periplasm)
   MetaNetX MNXR102985

106. Cardiolipin synthase (periplasmic, n-C18:0) (CLPNS180pp)
   2 Phosphatidylglycerol (dioctadecanoyl, n-C18:0) ⇌ Cardiolipin (tetraoctadecanoyl, n-C18:0) + Glycerol  (periplasm)
   Genes: DJGOON_01804 or DJGOON_01930 or DJGOON_03447
   MetaNetX MNXR96787

107. Cardiolipin hydrolase (periplasm, n-C18:0) (CLPNH180pp)
   Cardiolipin (tetraoctadecanoyl, n-C18:0) + H2O → H+ + 1,2-dioctadecanoyl-sn-glycerol 3-phosphate + Phosphatidylglycerol (dioctadecanoyl, n-C18:0)  (periplasm)
   MetaNetX MNXR96779

108. Phosphatidate phosphatase (periplasmic, n-C18:0) (PAPA180pp)
   H2O + 1,2-dioctadecanoyl-sn-glycerol 3-phosphate → 1,2-Diacyl-sn-glycerol (dioctadecanoyl, n-C18:0) + Phosphate  (periplasm)
   MetaNetX MNXR102354

109. Phospholipase A1 (phosphatidylglycerol, n-C18:0) (periplasm) (PLIPA1G180pp)
   H2O + Phosphatidylglycerol (dioctadecanoyl, n-C18:0) → 2-Acyl-sn-glycero-3-phosphoglycerol (n-C18:0) + H+ + Octadecanoate (n-C18:0)  (periplasm)
   MetaNetX MNXR102986

110. Cardiolipin synthase (periplasmic, n-C18:1) (CLPNS181pp)
   2 Phosphatidylglycerol (dioctadec-11-enoyl, n-C18:1) ⇌ Cardiolipin (tetraoctadec-11-enoyl, n-C18:1) + Glycerol  (periplasm)
   Genes: DJGOON_01804 or DJGOON_01930 or DJGOON_03447
   MetaNetX MNXR96788

111. Cardiolipin hydrolase (periplasm, n-C18:1) (CLPNH181pp)
   Cardiolipin (tetraoctadec-11-enoyl, n-C18:1) + H2O → H+ + 1,2-dioctadec-11-enoyl-sn-glycerol 3-phosphate + Phosphatidylglycerol (dioctadec-11-enoyl, n-C18:1)  (periplasm)
   MetaNetX MNXR96780

112. Phospholipase A1 (phosphatidate, n-C18:1) (periplasm) (PLIPA1A181pp)
   H2O + 1,2-dioctadec-11-enoyl-sn-glycerol 3-phosphate → 2-octadec-11-enoyl-sn-glycerol 3-phosphate + Octadecenoate (n-C18:1)  (periplasm)
   MetaNetX MNXR102973

113. Phospholipase A1 (phosphatidylglycerol, n-C18:1) (periplasm) (PLIPA1G181pp)
   H2O + Phosphatidylglycerol (dioctadec-11-enoyl, n-C18:1) → 2-Acyl-sn-glycero-3-phosphoglycerol (n-C18:1) + H+ + Octadecenoate (n-C18:1)  (periplasm)
   MetaNetX MNXR102987

114. Phospholipase A2 (phosphatidylglycerol, n-C18:1) (periplasm) (PLIPA2G181pp)
   H2O + Phosphatidylglycerol (dioctadec-11-enoyl, n-C18:1) → 1-Acyl-sn-glycero-3-phosphoglycerol (n-C18:1) + H+ + Octadecenoate (n-C18:1)  (periplasm)
   MetaNetX MNXR103009

115. Lysophospholipase L1  2 acylglycerophosphoglycerol  n C181   periplasm (LPLIPAL1G181d11pp)
   1-Acyl-sn-glycero-3-phosphoglycerol (n-C18:1) + H2O → Glycerophosphoglycerol + H+ + Vaccenic acid  (periplasm)
   Genes: DJGOON_04032

116. Lysophospholipase L1 (2-acylglycerophosphoglycerol, n-C18:1) (periplasm) (LPLIPAL1G181pp)
   1-Acyl-sn-glycero-3-phosphoglycerol (n-C18:1) + H2O → Glycerophosphoglycerol + H+ + Octadecenoate (n-C18:1)  (periplasm)
   Genes: DJGOON_01849
   MetaNetX MNXR101161

117. Phosphatidylglycerol phosphate phosphatase (periplasm, n-C14:0) (PGPP140pp)
   H2O + Phosphatidylglycerophosphate (ditetradecanoyl, n-C14:0) → Phosphatidylglycerol (ditetradecanoyl, n-C14:0) + Phosphate  (periplasm)
   Genes: DJGOON_02293
   MetaNetX MNXR102561

118. Phosphatidylglycerol phosphate phosphatase (periplasm, n-C14:1) (PGPP141pp)
   H2O + Phosphatidylglycerophosphate (ditetradec-7-enoyl, n-C14:1) → Phosphatidylglycerol (ditetradec-7-enoyl, n-C14:1) + Phosphate  (periplasm)
   Genes: DJGOON_02293
   MetaNetX MNXR102562

119. Phosphatidylglycerol phosphate phosphatase (periplasm, n-C16:0) (PGPP160pp), EC 3.1.3.27
   H2O + Phosphatidylglycerophosphate (dihexadecanoyl, n-C16:0) → Phosphatidylglycerol (dihexadecanoyl, n-C16:0) + Phosphate  (periplasm)
   Genes: DJGOON_02293
   MetaNetX MNXR102563

120. Phosphatidylglycerol phosphate phosphatase (periplasm, n-C16:1) (PGPP161pp), EC 3.1.3.27
   H2O + Phosphatidylglycerophosphate (dihexadec-9-enoyl, n-C16:1) → Phosphatidylglycerol (dihexadec-9-enoyl, n-C16:1) + Phosphate  (periplasm)
   Genes: DJGOON_02293
   MetaNetX MNXR102565

121. Phosphatidylglycerol phosphate phosphatase (periplasm, n-C18:0) (PGPP180pp), EC 3.1.3.27
   H2O + Phosphatidylglycerophosphate (dioctadecanoyl, n-C18:0) → Phosphatidylglycerol (dioctadecanoyl, n-C18:0) + Phosphate  (periplasm)
   Genes: DJGOON_02293
   MetaNetX MNXR102566

122. Phosphatidylglycerol phosphate phosphatase (periplasm, n-C18:1) (PGPP181pp), EC 3.1.3.27
   H2O + Phosphatidylglycerophosphate (dioctadec-11-enoyl, n-C18:1) → Phosphatidylglycerol (dioctadec-11-enoyl, n-C18:1) + Phosphate  (periplasm)
   Genes: DJGOON_02293
   MetaNetX MNXR102567

123. Phospholipase A1 (phosphatidylethanolamine, n-C12:0) (periplasm) (PLIPA1E120pp)
   H2O + Phosphatidylethanolamine (didodecanoyl, n-C12:0) → 2-Acyl-sn-glycero-3-phosphoethanolamine (n-C12:0) + Dodecanoate (n-C12:0) + H+  (periplasm)
   MetaNetX MNXR102974

124. Phospholipase A1 (phosphatidylethanolamine, n-C14:0) (periplasm) (PLIPA1E140pp)
   H2O + Phosphatidylethanolamine (ditetradecanoyl, n-C14:0) → 2-Acyl-sn-glycero-3-phosphoethanolamine (n-C14:0) + H+ + Tetradecanoate (n-C14:0)  (periplasm)
   MetaNetX MNXR102975

125. Phospholipase A1 (phosphatidylethanolamine, n-C14:1) (periplasm) (PLIPA1E141pp)
   H2O + Phosphatidylethanolamine (ditetradec-7-enoyl, n-C14:1) → 2-Acyl-sn-glycero-3-phosphoethanolamine (n-C14:1) + H+ + Tetradecenoate (n-C14:1)  (periplasm)
   MetaNetX MNXR102976

126. Phospholipase A1 (phosphatidylethanolamine, n-C16:0) (periplasm) (PLIPA1E160pp), EC 3.1.1.32
   H2O + Phosphatidylethanolamine (dihexadecanoyl, n-C16:0) → 2-Acyl-sn-glycero-3-phosphoethanolamine (n-C16:0) + H+ + Hexadecanoate (n-C16:0)  (periplasm)
   MetaNetX MNXR102977

127. Phospholipase A1 (phosphatidylethanolamine, n-C16:1) (periplasm) (PLIPA1E161pp)
   H2O + Phosphatidylethanolamine (dihexadec-9enoyl, n-C16:1) → 2-Acyl-sn-glycero-3-phosphoethanolamine (n-C16:1) + H+ + Hexadecenoate (n-C16:1)  (periplasm)
   MetaNetX MNXR102978

128. Phospholipase A1 (phosphatidylethanolamine, n-C18:0) (periplasm) (PLIPA1E180pp), EC 3.1.1.32
   H2O + Phosphatidylethanolamine (dioctadecanoyl, n-C18:0) → 2-Acyl-sn-glycero-3-phosphoethanolamine (n-C18:0) + H+ + Octadecanoate (n-C18:0)  (periplasm)
   MetaNetX MNXR102979

129. Phospholipase A1 (phosphatidylethanolamine, n-C18:1) (periplasm) (PLIPA1E181pp)
   H2O + Phosphatidylethanolamine (dioctadec-11-enoyl, n-C18:1) → 2-Acyl-sn-glycero-3-phosphoethanolamine (n-C18:1) + H+ + Octadecenoate (n-C18:1)  (periplasm)
   MetaNetX MNXR102980

130. Phospholipase A2 (phosphatidylethanolamine, n-C18:1) (periplasm) (PLIPA2E181pp)
   H2O + Phosphatidylethanolamine (dioctadec-11-enoyl, n-C18:1) → 1-Acyl-sn-glycero-3-phosphoethanolamine (n-C18:1) + H+ + Octadecenoate (n-C18:1)  (periplasm)
   MetaNetX MNXR103002

131. Lysophospholipase L1  2 acylglycerophosphoethanolamine  n C181   periplasm (LPLIPAL1E181d11pp)
   1-Acyl-sn-glycero-3-phosphoethanolamine (n-C18:1) + H2O → Sn-Glycero-3-phosphoethanolamine + H+ + Vaccenic acid  (periplasm)
   Genes: DJGOON_04032

132. Glycerophosphodiester phosphodiesterase (Glycerophosphoethanolamine) (GPDDA2pp), EC 3.1.4.2, 3.1.4.46
   Sn-Glycero-3-phosphoethanolamine + H2O → Ethanolamine + Glycerol 3-phosphate + H+  (periplasm)
   Rhea 29319, 29320; KEGG R01470; MetaNetX MNXR100411

133. Lysophospholipase L1 (2-acylglycerophosphoethanolamine, n-C18:1) (periplasm) (LPLIPAL1E181pp)
   1-Acyl-sn-glycero-3-phosphoethanolamine (n-C18:1) + H2O → Sn-Glycero-3-phosphoethanolamine + H+ + Octadecenoate (n-C18:1)  (periplasm)
   Genes: DJGOON_01849
   MetaNetX MNXR101154

Genes: DJGOON_01568, DJGOON_04603, DJGOON_06423, DJGOON_03094, DJGOON_03090, DJGOON_04762, DJGOON_06503, DJGOON_05572, DJGOON_06472, DJGOON_01804, DJGOON_01930, DJGOON_03447, DJGOON_04149, DJGOON_04324, DJGOON_06424, DJGOON_05333, DJGOON_05902, DJGOON_05191, DJGOON_02139, DJGOON_05471, DJGOON_05800, DJGOON_05941, DJGOON_04032, DJGOON_01849, DJGOON_05261, DJGOON_01771, DJGOON_02293, DJGOON_03487, DJGOON_03420, DJGOON_04158